One subsystem of Escherichia_29 (cgj-tang/MAMBO_MCMC_run), a genome-scale metabolic model of Escherichia coli MS 115-1: 3 reactions and 2 genes.
The model file names no subsystems; reactions are grouped by the subsystem or pathway that their identifiers have in BiGG, VMH, KEGG or MetaCyc, so a group may be only a fragment of its pathway.

1. rxn07680, EC 1.1.1.211, 1.1.1.35
   NAD + 3-Hydroxy-OPC8-CoA <=> NADH + H+ + 3-Oxo-OPC8-CoA  (cytosol_0)
   Genes: (fig|749537.3.peg.3361) or (fig|749537.3.peg.2159)

2. rxn07688, EC 1.1.1.211, 1.1.1.35
   NAD + 3-Hydroxy-OPC4-CoA <=> NADH + H+ + 3-Oxo-OPC4-CoA  (cytosol_0)
   Genes: (fig|749537.3.peg.2159) or (fig|749537.3.peg.3361)

3. rxn07684, EC 1.1.1.211, 1.1.1.35
   NAD + 3-Hydroxy-OPC6-CoA <=> NADH + H+ + 3-Oxo-OPC6-CoA  (cytosol_0)
   Genes: (fig|749537.3.peg.3361) or (fig|749537.3.peg.2159)

Genes: fig|749537.3.peg.3361, fig|749537.3.peg.2159

Subsystem: alpha-Linolenic acid metabolism